# Valine, leucine and isoleucine biosynthesis - Escherichia coli O44:H18 042 (EAEC)
KEGG pathway elo00290
Organism: Escherichia coli O44:H18 042 (EAEC) (Prokaryotes > Bacteria > Enterobacteria > Escherichia)
Projected from a reference pathway through KEGG orthologs, so not all of it need apply to this organism.
Class: Metabolism > Amino acid metabolism

Valine/isoleucine biosynthesis, pyruvate => valine / 2-oxobutanoate => isoleucine (module M00019, complete in this genome)
Step 1: Pyruvate => (S)-2-Acetolactate. (S)-2-Acetolactate + CO2 <=> 2 Pyruvate (R00226, EC 2.2.1.6). Catalysed by acetolactate synthase I/II/III large subunit: ilvI (EC042_0079), ilvB (EC042_4026), ilvG (EC042_4146); acetolactate synthase I/III small subunit: ilvH (EC042_0080), ilvN (EC042_4025), EC042_4756A; acetolactate synthase II small subunit: ilvM (EC042_4147).
Step 2: (S)-2-Acetolactate <=> 3-Hydroxy-3-methyl-2-oxobutanoic acid (R05071, EC 1.1.1.86). Catalysed by ketol-acid reductoisomerase: ilvC (EC042_4152).
Step 3: 3-Hydroxy-3-methyl-2-oxobutanoic acid <=> (R)-2,3-Dihydroxy-3-methylbutanoate. (R)-2,3-Dihydroxy-3-methylbutanoate + NADP+ <=> 3-Hydroxy-3-methyl-2-oxobutanoic acid + NADPH + H+ (R04440, EC 1.1.1.86). Catalysed by ketol-acid reductoisomerase: ilvC.
* Alternative to steps 2-3: (S)-2-Acetolactate => (R)-2,3-Dihydroxy-3-methylbutanoate. (R)-2,3-Dihydroxy-3-methylbutanoate + NADP+ <=> (S)-2-Acetolactate + NADPH + H+ (R04439, EC 1.1.1.86). Catalysed by ketol-acid reductoisomerase: ilvC.
Step 4: (R)-2,3-Dihydroxy-3-methylbutanoate => 3-Methyl-2-oxobutanoic acid. (R)-2,3-Dihydroxy-3-methylbutanoate <=> 3-Methyl-2-oxobutanoic acid + H2O (R04441, EC 4.2.1.9). Catalysed by dihydroxy-acid dehydratase: ilvD (EC042_4149).
Step 5: 3-Methyl-2-oxobutanoic acid => L-Valine. L-Valine + 2-Oxoglutarate <=> 3-Methyl-2-oxobutanoic acid + L-Glutamate (R01214, EC 2.6.1.42). Catalysed by branched-chain amino acid aminotransferase: ilvE (EC042_4148).
Step 6: New starting compound: 2-Oxobutanoate => (S)-2-Aceto-2-hydroxybutanoate. Pyruvate + 2-Oxobutanoate <=> (S)-2-Aceto-2-hydroxybutanoate + CO2 (R08648, EC 2.2.1.6). Catalysed by acetolactate synthase I/II/III large subunit: ilvI, ilvB, ilvG; acetolactate synthase I/III small subunit: ilvH, ilvN, EC042_4756A; acetolactate synthase II small subunit: ilvM.
Step 7: (S)-2-Aceto-2-hydroxybutanoate <=> (R)-3-Hydroxy-3-methyl-2-oxopentanoate (R05069, EC 1.1.1.86). Catalysed by ketol-acid reductoisomerase: ilvC.
Step 8: (R)-3-Hydroxy-3-methyl-2-oxopentanoate <=> (R)-2,3-Dihydroxy-3-methylpentanoate. (R)-2,3-Dihydroxy-3-methylpentanoate + NADP+ <=> (R)-3-Hydroxy-3-methyl-2-oxopentanoate + NADPH + H+ (R05068, EC 1.1.1.86). Catalysed by ketol-acid reductoisomerase: ilvC.
Step 9: (R)-2,3-Dihydroxy-3-methylpentanoate => (S)-3-Methyl-2-oxopentanoic acid. (R)-2,3-Dihydroxy-3-methylpentanoate <=> (S)-3-Methyl-2-oxopentanoic acid + H2O (R05070, EC 4.2.1.9). Catalysed by dihydroxy-acid dehydratase: ilvD.
Step 10: (S)-3-Methyl-2-oxopentanoic acid => L-Isoleucine. L-Isoleucine + 2-Oxoglutarate <=> (S)-3-Methyl-2-oxopentanoic acid + L-Glutamate (R02199, EC 2.6.1.42). Catalysed by branched-chain amino acid aminotransferase: ilvE.

Leucine biosynthesis, 2-oxoisovalerate => 2-oxoisocaproate (module M00432, complete in this genome)
Step 1: 3-Methyl-2-oxobutanoic acid + Acetyl-CoA => alpha-Isopropylmalate. alpha-Isopropylmalate + CoA <=> Acetyl-CoA + 3-Methyl-2-oxobutanoic acid + H2O (R01213, EC 2.3.3.13). Catalysed by 2-isopropylmalate synthase: leuA (EC042_0077).
Step 2: alpha-Isopropylmalate <=> (2R,3S)-3-Isopropylmalate. alpha-Isopropylmalate <=> 2-Isopropylmaleate + H2O (R03968, EC 4.2.1.33). Catalysed by 3-isopropylmalate/(R)-2-methylmalate dehydratase large subunit: leuC (EC042_0075); 3-isopropylmalate/(R)-2-methylmalate dehydratase small subunit: leuD (EC042_0074). Then: (2R,3S)-3-Isopropylmalate <=> 2-Isopropylmaleate + H2O (R04001, EC 4.2.1.33). Catalysed by 3-isopropylmalate/(R)-2-methylmalate dehydratase large subunit: leuC; 3-isopropylmalate/(R)-2-methylmalate dehydratase small subunit: leuD.
Step 3: (2R,3S)-3-Isopropylmalate => 4-Methyl-2-oxopentanoate. (2R,3S)-3-Isopropylmalate + NAD+ <=> (2S)-2-Isopropyl-3-oxosuccinate + NADH + H+ (R04426, EC 1.1.1.85). Catalysed by 3-isopropylmalate dehydrogenase: leuB (EC042_0076). Then: 4-Methyl-2-oxopentanoate + CO2 <=> (2S)-2-Isopropyl-3-oxosuccinate (R01652). Non-enzymatic.

Isoleucine biosynthesis, pyruvate => 2-oxobutanoate (module M00535, partly present)
Step 1: Pyruvate => (R)-2-Methylmalate. Reaction R07399. No gene is listed for this step.
Step 2: (R)-2-Methylmalate => 2-Methylmaleate. (R)-2-Methylmalate <=> 2-Methylmaleate + H2O (R03896, EC 4.2.1.35). Catalysed by 3-isopropylmalate/(R)-2-methylmalate dehydratase large subunit: leuC; 3-isopropylmalate/(R)-2-methylmalate dehydratase small subunit: leuD.
Step 3: 2-Methylmaleate => D-erythro-3-Methylmalate. 2-Methylmaleate + H2O <=> D-erythro-3-Methylmalate (R03898, EC 4.2.1.35). Catalysed by 3-isopropylmalate/(R)-2-methylmalate dehydratase large subunit: leuC; 3-isopropylmalate/(R)-2-methylmalate dehydratase small subunit: leuD.
Step 4: D-erythro-3-Methylmalate => 2-Oxobutanoate. 2-Oxobutanoate + CO2 + NADH + H+ <=> D-erythro-3-Methylmalate + NAD+ (R00994, EC 1.1.1.85). Catalysed by 3-isopropylmalate dehydrogenase: leuB.

Further reactions
* L-Threonine => 2-Oxobutanoate. L-Threonine <=> 2-Oxobutanoate + Ammonia (R00996, EC 4.3.1.19). Catalysed by threonine dehydratase: tdcB (EC042_3409), ilvA (EC042_4150).
* 3-Methyl-2-oxobutanoic acid <=> L-Valine. L-Valine + Pyruvate <=> 3-Methyl-2-oxobutanoic acid + L-Alanine (R01215, EC 2.6.1.66). Catalysed by valine--pyruvate aminotransferase: avtA (EC042_3878); alanine-synthesizing transaminase: EC042_2531.
* L-Leucine <=> 4-Methyl-2-oxopentanoate. L-Leucine + 2-Oxoglutarate <=> 4-Methyl-2-oxopentanoate + L-Glutamate (R01090, EC 2.6.1.42). Catalysed by branched-chain amino acid aminotransferase: ilvE.

Modules complete in this genome
* Valine/isoleucine biosynthesis, pyruvate => valine / 2-oxobutanoate => isoleucine (M00019)
* Isoleucine biosynthesis, threonine => 2-oxobutanoate => isoleucine (M00570)
* Leucine biosynthesis, 2-oxoisovalerate => 2-oxoisocaproate (M00432)
